One subsystem of Gut microbiome atlas model msp_0711c, a genome-scale metabolic model of Rikenella microfusus (metagenomic species pangenome msp_0711c): 6 reactions.
The model file names no subsystems; reactions are grouped by the subsystem or pathway that their identifiers have in BiGG, VMH, KEGG or MetaCyc, so a group may be only a fragment of its pathway.

1. ATP:D-glucose 6-phosphotransferase, EC 2.7.1.1, 2.7.1.2
   ATP + D-Glucose -> ADP + D-glucose-6-phosphate  (cytosol)

2. myo-Inositol:NAD+ 2-oxidoreductase, EC 1.1.1.18
   NADH + H+ + 2-Inosose -> NAD + L-Inositol  (cytosol)

3. 1D-myo-Inositol 3-phosphate phosphahydrolase, EC 3.1.3.25
   H2O + Inositol 3-phosphate -> Phosphate + H+ + L-Inositol  (cytosol)

4. dTDPglucose 4,6-hydro-lyase, EC 4.2.1.46
   dTDPglucose -> H2O + dTDP-4-oxo-6-deoxy-D-glucose  (cytosol)

5. dTDP-4-dehydro-6-deoxy-D-glucose 3,5-epimerase, EC 5.1.3.13
   dTDP-4-oxo-6-deoxy-D-glucose <-> dTDP-4-oxo-L-rhamnose  (cytosol)

6. dTDP-6-deoxy-L-mannose:NADP+ 4-oxidoreductase, EC 1.1.1.133
   NADPH + H+ + dTDP-4-oxo-L-rhamnose -> NADP + dTDP-rhamnose  (cytosol)

Subsystem: Streptomycin biosynthesis